One subsystem of SRR9205625.asm1 (Gibbons-Lab/2021_microbiome_course_data), a genome-scale metabolic model of an organism or community that the file does not name: 7 reactions and 6 genes.
The model file names no subsystems; reactions are grouped by the subsystem or pathway that their identifiers have in BiGG, VMH, KEGG or MetaCyc, so a group may be only a fragment of its pathway.

- 2,3-Dihydrodipicolinate + H+ + NADH -> NAD+ + 2,3,4,5-Tetrahydrodipicolinate in the cytosol. Dihydrodipicolinate reductase (NADH) reversible (EC 1.3.1.26), encoded by k141_62_177. MetaNetX MNXR134417.
- Acetyl-CoA + H2O + 2,3,4,5-Tetrahydrodipicolinate <-> CoA + N-Acetyl-L-2-amino-6-oxopimelate in the cytosol. L-2,3,4,5-tetrahydrodipicolinate N2-acetyltransferase (EC 2.3.1.-, 2.3.1.89), encoded by k141_37_18 or k141_46_4. Rhea 13085, 13086; KEGG R04364; MetaNetX MNXR95864.
- L-Glutamate + N-Acetyl-L-2-amino-6-oxopimelate <-> 2-Oxoglutarate + N6-Acetyl-LL-2,6-diaminoheptanedioate in the cytosol. E N-acetyl-L,L-diaminopimelate aminotransferase (EC 2.6.1.-), encoded by k141_56_83. Rhea 25315, 25316; KEGG R04467; MetaNetX MNXR95434.
- Acetyl-CoA + 2-Oxoglutarate + H2O + 2 H+ <-> CoA + 2 Hydroxybutane 1 2 4 tricarboxylate C7H7O7 in the cytosol. AACT, encoded by k141_39_25.
- 2 Hydroxybutane 1 2 4 tricarboxylate C7H7O7 <-> Homoisocitrate C7H7O7 in the cytosol. HCITI, no gene assigned.
- Homoisocitrate C7H7O7 + NAD+ <-> 2 Oxoadipate + CO2 + 3 H+ + NADH in the cytosol. HICITD, encoded by k141_39_25.
- H2O + N6-Acetyl-LL-2,6-diaminoheptanedioate <-> LL-2,6-Diaminoheptanedioate + Acetate in the cytosol. N-acetyl-L,L-diaminopimelate deacetylase (EC 3.5.1.47), encoded by k141_60_138. Rhea 20405, 20406; KEGG R02733; MetaNetX MNXR97140.

Genes: k141_39_25, k141_56_83, k141_60_138, k141_62_177, k141_37_18, k141_46_4

Subsystem: Lysine biosynthesis